iAPECO1_1312 (pascalaldo/bigg_models_data): Tyrosine, Tryptophan, and Phenylalanine Metabolism
Organism: an organism or community that the file does not name
23 reactions and 24 genes.
The model file names no subsystems; reactions are grouped by the subsystem or pathway that their identifiers have in BiGG, VMH, KEGG or MetaCyc, so a group may be only a fragment of its pathway.

1. 3-deoxy-D-arabino-heptulosonate 7-phosphate synthetase (DDPA), EC 2.5.1.54
   D-Erythrose 4-phosphate + H2O + Phosphoenolpyruvate => 2-Dehydro-3-deoxy-D-arabino-heptonate 7-phosphate + Phosphate  (cytosol)
   Genes: APECO1_3932 or APECO1_1334 or APECO1_780

2. 3-dehydroquinate synthase (DHQS), EC 4.2.3.4
   2-Dehydro-3-deoxy-D-arabino-heptonate 7-phosphate => 3-Dehydroquinate + Phosphate  (cytosol)
   Genes: APECO1_3074

3. 3-dehydroquinate dehydratase, irreversible (DHQTi), EC 4.2.1.10
   3-Dehydroquinate => 3-Dehydroshikimate + H2O  (cytosol)
   Genes: APECO1_769

4. shikimate dehydrogenase (SHK3Dr), EC 1.1.1.25, 1.1.1.282
   3-Dehydroshikimate + H+ + NADPH <=> NADP+ + Shikimate  (cytosol)
   Genes: APECO1_768 or APECO1_3165

5. shikimate kinase (SHKK), EC 2.7.1.71
   ATP + Shikimate => ADP + H+ + Shikimate 5-phosphate  (cytosol)
   Genes: APECO1_3073 or APECO1_1620

6. 3-phosphoshikimate 1-carboxyvinyltransferase (PSCVT), EC 2.5.1.19
   Phosphoenolpyruvate + Shikimate 5-phosphate <=> 5-O-(1-Carboxyvinyl)-3-phosphoshikimate + Phosphate  (cytosol)
   Genes: APECO1_20

7. chorismate synthase (CHORS), EC 4.2.3.5
   5-O-(1-Carboxyvinyl)-3-phosphoshikimate => chorismate + Phosphate  (cytosol)
   Genes: APECO1_4235

8. anthranilate synthase (ANS), EC 4.1.3.27
   chorismate + L-Glutamine => Anthranilate + L-Glutamate + H+ + Pyruvate  (cytosol)
   Genes: APECO1_424 and APECO1_425

9. acetyl-CoA:anthranilate acetyltransferase (ACANTHAT)
   Acetyl-CoA + Anthranilate => N-Acetylanthranilate + CoA  (cytosol)
   Genes: APECO1_600

10. anthranilate phosphoribosyltransferase (ANPRT), EC 2.4.2.18
   Anthranilate + 5-Phospho-alpha-D-ribose 1-diphosphate => Diphosphate + N-(5-Phospho-D-ribosyl)anthranilate  (cytosol)
   Genes: APECO1_424

11. phosphoribosylanthranilate isomerase (irreversible) (PRAIi), EC 5.3.1.24
   N-(5-Phospho-D-ribosyl)anthranilate => 1-(2-Carboxyphenylamino)-1-deoxy-D-ribulose 5-phosphate  (cytosol)
   Genes: APECO1_423

12. indole-3-glycerol-phosphate synthase (IGPS), EC 4.1.1.48
   1-(2-Carboxyphenylamino)-1-deoxy-D-ribulose 5-phosphate + H+ => C'-(3-Indolyl)-glycerol 3-phosphate + CO2 + H2O  (cytosol)
   Genes: APECO1_423

13. tryptophan synthase (indoleglycerol phosphate) (TRPS1), EC 4.2.1.20
   C'-(3-Indolyl)-glycerol 3-phosphate + L-Serine => Glyceraldehyde 3-phosphate + H2O + L-Tryptophan  (cytosol)
   Genes: APECO1_421 and APECO1_422

14. Tryptophanase (L-tryptophan) (TRPAS2), EC 4.1.99.1
   H2O + L-Tryptophan <=> Indole + Ammonium + Pyruvate  (cytosol)
   Genes: APECO1_2752

15. tryptophan synthase (indole) (TRPS2), EC 4.2.1.122, 4.2.1.20
   Indole + L-Serine => H2O + L-Tryptophan  (cytosol)
   Genes: APECO1_421 and APECO1_422

16. tryptophan synthase (indoleglycerol phosphate) (TRPS3), EC 4.1.2.8, 4.2.1.20
   C'-(3-Indolyl)-glycerol 3-phosphate => Glyceraldehyde 3-phosphate + Indole  (cytosol)
   Genes: APECO1_421 and APECO1_422

17. phenylalanine transaminase (PHETA1), EC 2.6.1.1, 2.6.1.5, 2.6.1.57
   2-Oxoglutarate + L-Phenylalanine <=> L-Glutamate + Phenylpyruvate  (cytosol)
   Genes: APECO1_2411 or APECO1_40 or APECO1_2701

18. tyrosine transaminase (TYRTA), EC 2.6.1.1, 2.6.1.5, 2.6.1.57
   2-Oxoglutarate + L-Tyrosine <=> 3-(4-Hydroxyphenyl)pyruvate + L-Glutamate  (cytosol)
   Genes: APECO1_2411 or APECO1_40

19. chorismate mutase (CHORM), EC 5.4.99.5
   chorismate => Prephenate  (cytosol)
   Genes: APECO1_3934 or APECO1_3933

20. prephenate dehydrogenase (PPND), EC 1.3.1.12
   NAD+ + Prephenate => 3-(4-Hydroxyphenyl)pyruvate + CO2 + NADH  (cytosol)
   Genes: APECO1_3933

21. prephenate dehydratase (PPNDH), EC 4.2.1.51, 4.2.1.91
   H+ + Prephenate => CO2 + H2O + Phenylpyruvate  (cytosol)
   Genes: APECO1_3934

22. Quinate dehydrogenase (QUINDH), EC 1.1.1.24, 1.1.1.282
   NAD+ + Quinate <=> 3-Dehydroquinate + 2 H+ + NADH  (cytosol)
   Genes: APECO1_768

23. phospho-L-tyrosine phosphatase (periplasmic) (TYRPpp)
   H2O + Phosphotyrosine => Phosphate + L-Tyrosine  (periplasm)
   Genes: APECO1_2401